cis-vaccenate biosynthesis in an organism or community that the file does not name
Subsystem of GCA_900475675.1 (dienerlab/2026_strain_course), a genome-scale metabolic model of an organism or community that the file does not name. It holds 71 reactions and 12 genes.

1. Dodecanoyl-[acyl-carrier protein]:malonyl-CoA C-acyltransferase(decarboxylating, oxoacyl- and enoyl-reducing) (rxn05324_c0), EC 1.3.1.9
   H+ + NADH + (2E)-Dodecenoyl-[acp] => NAD + Dodecanoyl-ACP  (cytosol)
   Genes: LS483403_1_1127 or LS483403_1_1582 or LS483403_1_284
   KEGG R04724; MetaNetX MNXR109080

2. dodecanoyl-[acyl-carrier-protein]:malonyl-[acyl-carrier-protein] C-acyltransferase (decarboxylating) (rxn05345_c0), EC 2.3.1.180
   H+ + Dodecanoyl-ACP + Malonyl-acyl-carrierprotein- => CO2 + 3-oxotetradecanoyl-acp + ACP  (cytosol)
   Genes: LS483403_1_1127 or LS483403_1_1300 or LS483403_1_1582 or LS483403_1_282 or LS483403_1_286 or LS483403_1_287
   KEGG R04726; MetaNetX MNXR109082

3. (3R)-3-Hydroxytetradecanoyl-[acyl-carrier-protein]:NADP+ oxidoreductase (rxn05342_c0), EC 2.3.1.85, 2.3.1.86
   NADP + HMA <=> H+ + NADPH + 3-oxotetradecanoyl-acp  (cytosol)
   Genes: LS483403_1_1127 or LS483403_1_1582 or LS483403_1_286
   KEGG R04566; MetaNetX MNXR94944

4. Dodecanoyl-[acyl-carrier-protein] hydrolase (rxn06556_c0), EC 3.1.2.21
   H2O + Dodecanoyl-ACP => H+ + ACP + ddca  (cytosol)
   Genes: LS483403_1_1110 or LS483403_1_1127 or LS483403_1_1624 or LS483403_1_324 or LS483403_1_487
   KEGG R04014; MetaNetX MNXR108591

5. (3R)-3-Hydroxybutanoyl-[acyl-carrier-protein] hydro-lyase (rxn05329_c0), EC 4.2.1.59
   (R)-3-Hydroxybutanoyl-[acyl-carrier protein] => H2O + But-2-enoyl-[acyl-carrier protein]  (cytosol)
   Genes: LS483403_1_289
   KEGG R04428; MetaNetX MNXR94886

6. Butyryl-[acyl-carrier protein]:malonyl-CoA C-acyltransferase(decarboxylating, oxoacyl- and enoyl-reducing) (rxn05322_c0), EC 1.3.1.9
   H+ + NADH + But-2-enoyl-[acyl-carrier protein] => NAD + Butyryl-ACP  (cytosol)
   Genes: LS483403_1_1127 or LS483403_1_1582 or LS483403_1_284
   KEGG R04429; MetaNetX MNXR108883

7. butyryl-[acyl-carrier protein]:malonyl-[acyl-carrier-protein] C-acyltransferase (decarboxylating) (rxn05346_c0), EC 2.3.1.180
   H+ + Butyryl-ACP + Malonyl-acyl-carrierprotein- => CO2 + 3-Oxohexanoyl-[acp] + ACP  (cytosol)
   Genes: LS483403_1_1127 or LS483403_1_1300 or LS483403_1_1582 or LS483403_1_282 or LS483403_1_286 or LS483403_1_287
   KEGG R04952; MetaNetX MNXR109245

8. (3R)-3-Hydroxyhexanoyl-[acyl-carrier-protein]:NADP+ oxidoreductase (rxn05337_c0), EC 2.3.1.85, 2.3.1.86
   NADP + D-3-Hydroxyhexanoyl-[acp] <=> H+ + NADPH + 3-Oxohexanoyl-[acp]  (cytosol)
   Genes: LS483403_1_1127 or LS483403_1_1582 or LS483403_1_286
   KEGG R04953; MetaNetX MNXR94952

9. 3-hydroxyacyl-[acyl-carrier-protein] dehydratase (n-C4:0) (rxn07981_c0), EC 4.2.1.59
   (R)-3-Hydroxyacyl-[acyl-carrier protein] <=> H2O + But-2-enoyl-[acyl-carrier protein]  (cytosol)
   Genes: LS483403_1_289

10. (3R)-3-Hydroxybutanoyl-[acyl-carrier-protein] hydro-lyase (rxn05330_c0), EC 2.3.1.85, 2.3.1.86
   D-3-Hydroxyhexanoyl-[acp] <=> H2O + (2E)-Hexenoyl-[acp]  (cytosol)
   Genes: LS483403_1_1127 or LS483403_1_1300 or LS483403_1_1582 or LS483403_1_286 or LS483403_1_289
   KEGG R04954; MetaNetX MNXR94887

11. Hexanoyl-[acyl-carrier protein]:malonyl-CoA C-acyltransferase(decarboxylating, oxoacyl- and enoyl-reducing) (rxn05326_c0), EC 1.3.1.9
   H+ + NADH + (2E)-Hexenoyl-[acp] => NAD + Hexanoyl-ACP  (cytosol)
   Genes: LS483403_1_1127 or LS483403_1_1582 or LS483403_1_284
   KEGG R04955; MetaNetX MNXR109246

12. hexanoyl-[acyl-carrier protein]:malonyl-[acyl-carrier-protein] C-acyltransferase (decarboxylating) (rxn05350_c0), EC 2.3.1.180
   H+ + Hexanoyl-ACP + Malonyl-acyl-carrierprotein- => CO2 + 3-oxooctanoyl-acp + ACP  (cytosol)
   Genes: LS483403_1_1127 or LS483403_1_1300 or LS483403_1_1582 or LS483403_1_282 or LS483403_1_286 or LS483403_1_287
   KEGG R04957; MetaNetX MNXR109248

13. (3R)-3-Hydroxyoctanoyl-[acyl-carrier-protein]:NADP+ oxidoreductase (rxn05341_c0), EC 2.3.1.85, 2.3.1.86
   NADP + (R)-3-Hydroxyoctanoyl-[acyl-carrier protein] <=> H+ + NADPH + 3-oxooctanoyl-acp  (cytosol)
   Genes: LS483403_1_1127 or LS483403_1_1582 or LS483403_1_286
   KEGG R04536; MetaNetX MNXR94953

14. (3R)-3-Hydroxypalmitoyl-[acyl-carrier-protein] hydro-lyase (rxn05332_c0), EC 2.3.1.85, 2.3.1.86
   R-3-hydroxypalmitoyl-acyl-carrierprotein- <=> H2O + (2E)-Hexadecenoyl-[acp]  (cytosol)
   Genes: LS483403_1_1127 or LS483403_1_1300 or LS483403_1_1582 or LS483403_1_286 or LS483403_1_289
   KEGG R04544; MetaNetX MNXR94881

15. Hexadecanoyl-[acyl-carrier protein]:malonyl-CoA C-acyltransferase(decarboxylating, oxoacyl- and enoyl-reducing) (rxn05328_c0), EC 1.3.1.9
   H+ + NADH + (2E)-Hexadecenoyl-[acp] => NAD + hexadecanoyl-acp  (cytosol)
   Genes: LS483403_1_1127 or LS483403_1_1582 or LS483403_1_284
   KEGG R04969; MetaNetX MNXR109258

16. trans hexadecenoyl-[acp] reductase (rxn08392_c0), EC 1.3.1.9
   H+ + NADH + (2E)-Hexadecenoyl-[acp] => NAD + Palmitoyl-ACP  (cytosol)
   Genes: LS483403_1_284

17. (3R)-3-Hydroxybutanoyl-[acyl-carrier-protein] hydro-lyase (rxn05334_c0), EC 2.3.1.85, 2.3.1.86
   (R)-3-Hydroxyoctanoyl-[acyl-carrier protein] => H2O + (2E)-Octenoyl-[acp]  (cytosol)
   Genes: LS483403_1_1127 or LS483403_1_1300 or LS483403_1_1582 or LS483403_1_286 or LS483403_1_289
   KEGG R04537; MetaNetX MNXR94888

18. Octanoyl-[acyl-carrier protein]:malonyl-CoA C-acyltransferase(decarboxylating, oxoacyl- and enoyl-reducing) (rxn05325_c0), EC 1.3.1.9
   H+ + NADH + (2E)-Octenoyl-[acp] => NAD + Octanoyl-ACP  (cytosol)
   Genes: LS483403_1_1127 or LS483403_1_1582 or LS483403_1_284
   KEGG R04958; MetaNetX MNXR109249

19. Octanoyl-[acyl-carrier protein]:malonyl-[acyl-carrier-protein] C-acyltransferase (decarboxylating) (rxn05343_c0), EC 2.3.1.180
   H+ + Octanoyl-ACP + Malonyl-acyl-carrierprotein- => CO2 + 3-oxodecanoyl-acp + ACP  (cytosol)
   Genes: LS483403_1_1127 or LS483403_1_1300 or LS483403_1_1582 or LS483403_1_282 or LS483403_1_286 or LS483403_1_287
   KEGG R04960; MetaNetX MNXR109251

20. (3R)-3-Hydroxydecanoyl-[acyl-carrier-protein]:NADP+ oxidoreductase (rxn05338_c0), EC 2.3.1.85, 2.3.1.86
   H+ + NADPH + 3-oxodecanoyl-acp => NADP + (R)-3-Hydroxydecanoyl-[acyl-carrier protein]  (cytosol)
   Genes: LS483403_1_1127 or LS483403_1_1582 or LS483403_1_286
   KEGG R04534; MetaNetX MNXR94941

21. (3R)-3-Hydroxybutanoyl-[acyl-carrier-protein] hydro-lyase (rxn05333_c0), EC 2.3.1.85, 2.3.1.86
   (R)-3-Hydroxydecanoyl-[acyl-carrier protein] <=> H2O + (2E)-Decenoyl-[acp]  (cytosol)
   Genes: LS483403_1_1127 or LS483403_1_1300 or LS483403_1_1582 or LS483403_1_286 or LS483403_1_289
   KEGG R04535; MetaNetX MNXR94876

22. Decanoyl-[acyl-carrier protein]:malonyl-CoA C-acyltransferase(decarboxylating, oxoacyl- and enoyl-reducing) (rxn05327_c0), EC 1.3.1.9
   H+ + NADH + (2E)-Decenoyl-[acp] => NAD + Decanoyl-ACP  (cytosol)
   Genes: LS483403_1_1127 or LS483403_1_1582 or LS483403_1_284
   KEGG R04961; MetaNetX MNXR109252

23. Decanoyl-[acyl-carrier protein]:malonyl-[acyl-carrier-protein] C-acyltransferase (decarboxylating) (rxn05348_c0), EC 2.3.1.180
   H+ + Decanoyl-ACP + Malonyl-acyl-carrierprotein- => CO2 + 3-oxododecanoyl-acp + ACP  (cytosol)
   Genes: LS483403_1_1127 or LS483403_1_1300 or LS483403_1_1582 or LS483403_1_282 or LS483403_1_286 or LS483403_1_287
   KEGG R04963; MetaNetX MNXR109254

24. (3R)-3-Hydroxydodecanoyl-[acyl-carrier-protein]:NADP+ oxidoreductase (rxn05340_c0), EC 2.3.1.85, 2.3.1.86
   NADP + D-3-Hydroxydodecanoyl-[acp] <=> H+ + NADPH + 3-oxododecanoyl-acp  (cytosol)
   Genes: LS483403_1_1127 or LS483403_1_1582 or LS483403_1_286
   KEGG R04964; MetaNetX MNXR94942

25. fatty-acyl-ACP hydrolase (rxn08433_c0), EC 3.1.2.14
   H2O + Decanoyl-ACP => H+ + ACP + Decanoate  (cytosol)
   KEGG R08158; MetaNetX MNXR111735

26. fatty-acyl-ACP hydrolase (rxn08438_c0), EC 3.1.2.14
   H2O + Octanoyl-ACP => H+ + ACP + octanoate  (cytosol)
   KEGG R08157; MetaNetX MNXR111734

27. (3R)-3-Hydroxypalmitoyl-[acyl-carrier-protein] hydro-lyase (rxn05335_c0), EC 2.3.1.85, 2.3.1.86
   HMA <=> H2O + (2E)-Tetradecenoyl-[acp]  (cytosol)
   Genes: LS483403_1_1127 or LS483403_1_1300 or LS483403_1_1582 or LS483403_1_286 or LS483403_1_289
   KEGG R04568; MetaNetX MNXR94879

28. Tetradecanoyl-[acyl-carrier protein]:malonyl-CoA C-acyltransferase(decarboxylating, oxoacyl- and enoyl-reducing) (rxn05323_c0), EC 1.3.1.9
   H+ + NADH + (2E)-Tetradecenoyl-[acp] => NAD + Myristoyl-ACP  (cytosol)
   Genes: LS483403_1_1127 or LS483403_1_1582 or LS483403_1_284
   KEGG R04966; MetaNetX MNXR109255

29. Tetradecanoyl-[acyl-carrier protein]:malonyl-[acyl-carrier-protein] C-acyltransferase (decarboxylating) (rxn05344_c0), EC 2.3.1.180
   H+ + Myristoyl-ACP + Malonyl-acyl-carrierprotein- => CO2 + 3-oxohexadecanoyl-acp + ACP  (cytosol)
   Genes: LS483403_1_1127 or LS483403_1_1300 or LS483403_1_1582 or LS483403_1_282 or LS483403_1_286 or LS483403_1_287
   KEGG R04968; MetaNetX MNXR109257

30. (3R)-3-Hydroxypalmitoyl-[acyl-carrier-protein]:NADP+ oxidoreductase (rxn05336_c0), EC 2.3.1.85, 2.3.1.86
   NADP + R-3-hydroxypalmitoyl-acyl-carrierprotein- <=> H+ + NADPH + 3-oxohexadecanoyl-acp  (cytosol)
   Genes: LS483403_1_1127 or LS483403_1_1582 or LS483403_1_286
   KEGG R04543; MetaNetX MNXR94946

31. fatty-acyl-ACP hydrolase (rxn08434_c0), EC 3.1.2.14
   H2O + Myristoyl-ACP => H+ + ACP + Myristic acid  (cytosol)
   KEGG R08159; MetaNetX MNXR111736

32. (3R)-3-Hydroxybutanoyl-[acyl-carrier protein]:NADP+ oxidoreductase (rxn05339_c0), EC 2.3.1.85, 2.3.1.86
   NADP + (R)-3-Hydroxybutanoyl-[acyl-carrier protein] <=> H+ + NADPH + Acetoacetyl-ACP  (cytosol)
   Genes: LS483403_1_1127 or LS483403_1_1582 or LS483403_1_286
   KEGG R04533; MetaNetX MNXR94951

33. Acyl-[acyl-carrier-protein]:malonyl-[acyl-carrier-protein] C-acyltransferase (decarboxylating) (rxn05347_c0), EC 2.3.1.180
   H+ + Malonyl-acyl-carrierprotein- + Acetyl-ACP => CO2 + Acetoacetyl-ACP + ACP  (cytosol)
   Genes: LS483403_1_1127 or LS483403_1_1300 or LS483403_1_1582 or LS483403_1_282 or LS483403_1_286 or LS483403_1_287
   KEGG R04355; MetaNetX MNXR100912

34. 4-methyl-3-oxo-hexanoyl-ACP:NADP+ oxidoreductase (rxn05360_c0), EC 1.1.1.100
   H+ + NADPH + 4-methyl-3-oxo-hexanoyl-ACP <=> NADP + 4-methyl-3-hydroxy-hexanoyl-ACP  (cytosol)

35. 6-methyl-3-oxo-octanoyl-ACP:NADP+ oxidoreductase (rxn05364_c0), EC 1.1.1.100
   H+ + NADPH + 6-methyl-3-oxo-octanoyl-ACP <=> NADP + 6-methyl-3-hydroxy-octanoyl-ACP  (cytosol)

36. 8-methyl-3-oxo-decanoyl-ACP:NADP+ oxidoreductase (rxn05368_c0), EC 1.1.1.100
   H+ + NADPH + 8-methyl-3-oxo-decanoyl-ACP <=> NADP + 8-methyl-3-hydroxy-decanoyl-ACP  (cytosol)

37. 10-methyl-3-oxo-dodecanoyl-ACP:NADP+ oxidoreductase (rxn05372_c0), EC 1.1.1.100
   H+ + NADPH + 10-methyl-3-oxo-dodecanoyl-ACP <=> NADP + 10-methyl-3-hydroxy-dodecanoyl-ACP  (cytosol)

38. 12-methyl-3-oxo-tetra-decanoyl-ACP:NADP+ oxidoreductase (rxn05376_c0), EC 1.1.1.100
   H+ + NADPH + 12-methyl-3-oxo-tetra-decanoyl-ACP <=> NADP + 12-methyl-3-hydroxy-tetra-decanoyl-ACP  (cytosol)

39. 14-methyl-3-oxo-hexa-decanoyl-ACP:NADP+ oxidoreductase (rxn05380_c0), EC 1.1.1.100
   H+ + NADPH + 14-methyl-3-oxo-hexa-decanoyl-ACP <=> NADP + 14-methyl-3-hydroxy-hexa-decanoyl-ACP  (cytosol)

40. 5-methyl-3-oxo-hexanoyl-ACP:NADP+ oxidoreductase (rxn05385_c0), EC 1.1.1.100
   H+ + NADPH + 5-methyl-3-oxo-hexanoyl-ACP <=> NADP + 5-methyl-3-hydroxy-hexanoyl-ACP  (cytosol)

41. 7-methyl-3-oxo-octanoyl-ACP:NADP+ oxidoreductase (rxn05389_c0), EC 1.1.1.100
   H+ + NADPH + 7-methyl-3-oxo-octanoyl-ACP <=> NADP + 7-methyl-3-hydroxy-octanoyl-ACP  (cytosol)

42. 9-methyl-3-oxo-decanoyl-ACP:NADP+ oxidoreductase (rxn05393_c0), EC 1.1.1.100
   H+ + NADPH + 9-methyl-3-oxo-decanoyl-ACP <=> NADP + 9-methyl-3-hydroxy-decanoyl-ACP  (cytosol)

43. 11-methyl-3-oxo-dodecanoyl-ACP:NADP+ oxidoreductase (rxn05397_c0), EC 1.1.1.100
   H+ + NADPH + 11-methyl-3-oxo-dodecanoyl-ACP <=> NADP + 11-methyl-3-hydroxy-dodecanoyl-ACP  (cytosol)

44. 13-methyl-3-oxo-tetra-decanoyl-ACP:NADP+ oxidoreductase (rxn05401_c0), EC 1.1.1.100
   H+ + NADPH + 13-methyl-3-oxo-tetra-decanoyl-ACP <=> NADP + 13-methyl-3-hydroxy-tetra-decanoyl-ACP  (cytosol)

45. 15-methyl-3-oxo-hexa-decanoyl-ACP:NADP+ oxidoreductase (rxn05405_c0), EC 1.1.1.100
   H+ + NADPH + 15-methyl-3-oxo-hexa-decanoyl-ACP <=> NADP + 15-methyl-3-hydroxy-hexa-decanoyl-ACP  (cytosol)

46. 4-methyl-3-oxo-pentanoyl-ACP:NADP+ oxidoreductase (rxn05410_c0), EC 1.1.1.100
   H+ + NADPH + 4-methyl-3-oxo-pentanoyl-ACP <=> NADP + 4-methyl-3-hydroxy-pentanoyl-ACP  (cytosol)

47. 6-methyl-3-oxo-heptanoyl-ACP:NADP+ oxidoreductase (rxn05414_c0), EC 1.1.1.100
   H+ + NADPH + 6-methyl-3-oxo-heptanoyl-ACP <=> NADP + 6-methyl-3-hydroxy-heptanoyl-ACP  (cytosol)

48. 8-methyl-3-oxo-nonanoyl-ACP:NADP+ oxidoreductase (rxn05418_c0), EC 1.1.1.100
   H+ + NADPH + 8-methyl-3-oxo-nonanoyl-ACP <=> NADP + 8-methyl-3-hydroxy-nonanoyl-ACP  (cytosol)

49. 10-methyl-3-oxo-undecanoyl-ACP:NADP+ oxidoreductase (rxn05422_c0), EC 1.1.1.100
   H+ + NADPH + 10-methyl-3-oxo-undecanoyl-ACP <=> NADP + 10-methyl-3-hydroxy-undecanoyl-ACP  (cytosol)

50. 12-methyl-3-oxo-tridecanoyl-ACP:NADP+ oxidoreductase (rxn05426_c0), EC 1.1.1.100
   H+ + NADPH + 12-methyl-3-oxo-tridecanoyl-ACP <=> NADP + 12-methyl-3-hydroxy-tridecanoyl-ACP  (cytosol)

51. 14-methyl-3-oxo-pentadecanoyl-ACP:NADP+ oxidoreductase (rxn05430_c0), EC 1.1.1.100
   H+ + NADPH + 14-methyl-3-oxo-pentadecanoyl-ACP <=> NADP + 14-methyl-3-hydroxy-pentadecanoyl-ACP  (cytosol)

52. 3-Hydroxyoctodecanoyl-ACP:NADP+ oxidoreductase (rxn05461_c0), EC 1.1.1.100
   H+ + NADPH + 3-Oxooctodecanoyl-ACP <=> NADP + 3-Hydroxyoctodecanoyl-ACP  (cytosol)

53. acyl-[acyl-carrier-protein]:NAD+ oxidoreductase (rxn05994_c0), EC 1.3.1.9
   H+ + NADH + trans-2,3-Dehydroacyl-[acyl-carrier protein] => NAD + Acyl-[acyl-carrier protein]  (cytosol)
   Genes: LS483403_1_284
   KEGG R01403; MetaNetX MNXR106970

54. (3R)-3-Hydroxypalmitoyl-[acyl-carrier protein] hydro-lyase (rxn06698_c0), EC 4.2.1.59
   R-3-hydroxypalmitoyl-acyl-carrierprotein- <=> H2O + 2-Hexadecenoyl-[acyl-carrier protein]  (cytosol)
   Genes: LS483403_1_289

55. rxn07579 (rxn07579_c0), EC 1.3.1.9
   H+ + NADH + (2E)-Octadecenoyl-[acp] => NAD + Stearoyl-[acyl-carrier protein]  (cytosol)
   Genes: LS483403_1_284
   KEGG R07765; MetaNetX MNXR111353

56. RXN-9548 (rxn34724_c0), EC 3.1.2.14
   H2O + Stearoyl-[acyl-carrier protein] => H+ + ACP + ocdca  (cytosol)

57. 3-oxoacyl-[acyl-carrier-protein] reductase (n-C12:1) (rxn07987_c0), EC 1.1.1.100
   H+ + NADPH + 3-oxo-cis-dodec-5-enoyl-[acyl-carrier protein] <=> NADP + (R)-3-hydroxy-cis-dodec-5-enoyl-[acyl-carrier protein]  (cytosol)

58. 3-hydroxyacyl-[acyl-carrier-protein] dehydratase (n-C12:1) (rxn07976_c0), EC 4.2.1.59
   (R)-3-hydroxy-cis-dodec-5-enoyl-[acyl-carrier protein] => H2O + trans-3-cis-5-dodecenoyl-[acyl-carrier protein]  (cytosol)
   Genes: LS483403_1_289

59. enoyl-[acyl-carrier-protein] reductase (NADH) (n-C12:1) (rxn08386_c0), EC 1.3.1.9
   H+ + NADH + trans-3-cis-5-dodecenoyl-[acyl-carrier protein] <=> NAD + cis-dodec-5-enoyl-[acyl-carrier protein]  (cytosol)
   Genes: LS483403_1_284

60. 3-oxoacyl-[acyl-carrier-protein] reductase (n-C14:1) (rxn07989_c0), EC 1.1.1.100
   H+ + NADPH + 3-oxo-cis-myristol-7-eoyl-[acyl-carrier protein] <=> NADP + (R)-3-hydroxy-cis-myristol-7-eoyl-[acyl-carrier protein]  (cytosol)

61. 3-hydroxyacyl-[acyl-carrier-protein] dehydratase (n-C14:1) (rxn07977_c0), EC 4.2.1.59
   (R)-3-hydroxy-cis-myristol-7-eoyl-[acyl-carrier protein] => H2O + trans-3-cis-7-myristoleoyl-[acyl-carrier protein]  (cytosol)
   Genes: LS483403_1_289

62. enoyl-[acyl-carrier-protein] reductase (NADH) (n-C14:1) (rxn08390_c0), EC 1.3.1.9
   H+ + NADH + trans-3-cis-7-myristoleoyl-[acyl-carrier protein] <=> NAD + Tetradecenoyl-ACP  (cytosol)
   Genes: LS483403_1_284

63. 3-oxoacyl-[acyl-carrier-protein] reductase (n-C16:1) (rxn07991_c0), EC 1.1.1.100
   H+ + NADPH + 3-oxo-cis-palm-9-eoyl-[acyl-carrier protein] <=> NADP + (R)-3-hydroxy-cis-palm-9-eoyl-[acyl-carrier protein]  (cytosol)

64. 3-hydroxyacyl-[acyl-carrier-protein] dehydratase (n-C16:1) (rxn07978_c0), EC 4.2.1.59
   (R)-3-hydroxy-cis-palm-9-eoyl-[acyl-carrier protein] => H2O + trans-3-cis-9-palmitoleoyl-[acyl-carrier protein]  (cytosol)
   Genes: LS483403_1_289

65. enoyl-[acyl-carrier-protein] reductase (NADH) (n-C16:1) (rxn08394_c0), EC 1.3.1.9
   H+ + NADH + trans-3-cis-9-palmitoleoyl-[acyl-carrier protein] <=> NAD + Hexadecenoyl-ACP  (cytosol)
   Genes: LS483403_1_284

66. 3-oxoacyl-[acyl-carrier-protein] reductase (n-C18:0) (rxn07992_c0), EC 1.1.1.100
   H+ + NADPH + 3-Oxooctadecanoyl-[acyl-carrier protein] <=> NADP + R-3-Hydroxyoctadecanoyl-acyl-carrierprotein-  (cytosol)

67. 3-hydroxyacyl-[acyl-carrier-protein] dehydratase (n-C18:0) (rxn07979_c0), EC 4.2.1.59
   R-3-Hydroxyoctadecanoyl-acyl-carrierprotein- => H2O + trans-octadec-2-enoyl-[acyl-carrier protein]  (cytosol)
   Genes: LS483403_1_289
   KEGG R07764; MetaNetX MNXR94883

68. 3-oxoacyl-[acyl-carrier-protein] reductase (n-C18:1) (rxn07993_c0), EC 1.1.1.100
   H+ + NADPH + 3-oxo-cis-vacc-11-enoyl-[acyl-carrier protein] <=> NADP + (R)-3-hydroxy-cis-vacc-11-enoyl-[acyl-carrier protein]  (cytosol)

69. 3-hydroxyacyl-[acyl-carrier-protein] dehydratase (n-C18:1) (rxn07980_c0), EC 4.2.1.59
   (R)-3-hydroxy-cis-vacc-11-enoyl-[acyl-carrier protein] => H2O + trans-3-cis-11-vacceoyl-[acyl-carrier protein]  (cytosol)
   Genes: LS483403_1_289

70. enoyl-[acyl-carrier-protein] reductase (NADH) (n-C18:1) (rxn08398_c0), EC 1.3.1.9
   H+ + NADH + trans-3-cis-11-vacceoyl-[acyl-carrier protein] <=> NAD + Octadecenoyl-ACP  (cytosol)
   Genes: LS483403_1_284

71. fatty-acyl-ACP hydrolase (rxn09456_c0), EC 3.1.2.14
   H2O + Octadecanoyl-ACP => H+ + ACP + ocdca  (cytosol)